Lactocaseibacillus rhamnosus GG ATCC53103 (LGG) (RLChang-Lab/iGR413-LGG), a genome-scale metabolic model of an organism or community that the file does not name: subsystems with one or two reactions

Histidine metabolism
- H2O + NAD+ + L-Histidinol -> NADH + 4 H+ + L-Histidine in the cytosol. L-histidinal:NAD+ oxidoreductase, encoded by A0A7S7FP20.

Pentose phosphate pathway
- Phosphate + D-Xylulose 5-phosphate -> H2O + Glyceraldehyde 3-phosphate + Acetyl phosphate in the cytosol. Phosphoketolase (xylulose-5-phosphate utilizing), encoded by A0A809N3X6.

amino acid metabolism
- ATP + L-Valine + TRNA(Val) -> Diphosphate + AMP + H+ + L-Valyl-tRNA(Val) in the cytosol. Valyl tRNA synthetase, encoded by A0A809MZB4.

0
- NADH + H+ + Dihydroxyacetone phosphate -> NAD+ + Glycerol 3-phosphate in the cytosol. glycerol-3-phosphate dehydrogenase (EC 1.1.1.94), encoded by A0A7S7FN98.